6-gingerol analog biosynthesis (engineered) in Isoalcanivorax pacificus
Subsystem of Alcanivorax-pacificus (paromita98/RECONSTRUCTION-OF-GENOME-SCALE-METABOLIC-MODEL), a genome-scale metabolic model of Isoalcanivorax pacificus. It holds 44 reactions and 3 genes.

- ATP + CoA + Butyrate → PPi + H+ + AMP + Butyryl-CoA in the cytosol. Butanoate:CoA ligase (AMP-forming) (EC 6.2.1.3), no gene assigned. KEGG R01176; MetaNetX MNXR106852.
- ATP + CoA + Palmitate → PPi + H+ + AMP + Palmitoyl-CoA in the cytosol. Palmitate:CoA ligase (AMP-forming) (EC 6.2.1.3), no gene assigned. KEGG R01280; MetaNetX MNXR99153.
- O2 + Palmitoyl-CoA → H2O2 + (2E)-Hexadecenoyl-CoA in the cytosol. acyl-CoA oxidase (hexadecanoyl-CoA), peroxisomal (EC 1.3.3.6), encoded by NZ_CP004387_1_1620354_1621511.
- ATP + CoA + 4-Coumarate → PPi + H+ + AMP + 4-Coumaroyl-CoA in the cytosol. 4-Coumarate:CoA ligase (AMP-forming) (EC 6.2.1.12), no gene assigned. KEGG R01616; MetaNetX MNXR94998.
- ATP + CoA + Caffeate → PPi + H+ + AMP + Caffeoyl-CoA in the cytosol. Caffeate:CoA ligase (AMP-forming) (EC 6.2.1.12), no gene assigned. KEGG R01943; MetaNetX MNXR96446.
- ATP + CoA + Ferulate → PPi + H+ + AMP + Feruloyl-CoA in the cytosol. Ferulate:CoA ligase (AMP-forming) (EC 6.2.1.34), encoded by NZ_CP004387_1_1498127_1499629 or NZ_CP004387_1_2578865_2577330. KEGG R02194; MetaNetX MNXR99582.
- ATP + CoA + Sinapate → PPi + H+ + AMP + Sinapoyl-CoA in the cytosol. Sinapate:CoA ligase (AMP-forming) (EC 6.2.1.12), no gene assigned. KEGG R02221; MetaNetX MNXR107386.
- ATP + CoA + (E)-Cinnamate → PPi + H+ + AMP + Cinnamoyl-CoA in the cytosol. trans-Cinnamate:CoA ligase (AMP-forming) (EC 6.2.1.12), no gene assigned. KEGG R02255; MetaNetX MNXR107411.
- ATP + CoA + 5-Hydroxyferulate → PPi + AMP + 5-Hydroxyferuloyl-CoA in the cytosol. 4-coumarate:CoA ligase (AMP-forming) (EC 6.2.1.12), no gene assigned. KEGG R06583; MetaNetX MNXR110369.
- ATP + CoA + fa1 → PPi + AMP + fa1coa in the cytosol. FACOAL140(ISO) (EC 6.2.1.3), no gene assigned.
- ATP + CoA + fa4 → PPi + AMP + fa4coa in the cytosol. FACOAL150(anteiso) (EC 6.2.1.3), no gene assigned.
- ATP + CoA + fa3 → PPi + AMP + fa3coa in the cytosol. FACOAL150(ISO) (EC 6.2.1.3), no gene assigned.
- ATP + CoA + fa6 → PPi + AMP + fa6coa in the cytosol. FACOAL160(ISO) (EC 6.2.1.3), no gene assigned.
- ATP + CoA + fa12 → PPi + AMP + fa12coa in the cytosol. FACOAL170(anteiso) (EC 6.2.1.3), no gene assigned.
- ATP + CoA + fa11 → PPi + AMP + fa11coa in the cytosol. FACOAL170(ISO) (EC 6.2.1.3), no gene assigned.
- ATP + CoA + Myristic acid → PPi + H+ + AMP + Myristoyl-CoA in the cytosol. acyl-coenzyme A ligase (EC 6.2.1.3), no gene assigned.
- O2 + Myristoyl-CoA → H2O2 + (2E)-Tetradecenoyl-CoA in the cytosol. acyl-CoA oxidase (EC 1.3.3.6), encoded by NZ_CP004387_1_1620354_1621511.
- ATP [cytosol] + CoA [cytosol] + H+ [extracellular space] + Decanoate [extracellular space] → PPi [cytosol] + 2 H+ [cytosol] + AMP [cytosol] + Decanoyl-CoA [cytosol]. fatty-acid-CoA ligase (decanoate transport via vectoral Co-A coupling) (EC 6.2.1.3), no gene assigned.
- O2 + Decanoyl-CoA → H2O2 + (2E)-Decenoyl-CoA in the cytosol. acyl-CoA oxidase (decanoyl-CoA), peroxisomal (EC 1.3.3.6), encoded by NZ_CP004387_1_1620354_1621511.
- ATP [cytosol] + CoA [cytosol] + H+ [extracellular space] + ddca [extracellular space] → PPi [cytosol] + 2 H+ [cytosol] + AMP [cytosol] + Lauroyl-CoA [cytosol]. fatty-acid-CoA ligase (dodecanoate transport via vectoral Co-A coupling) (EC 6.2.1.3), no gene assigned.
- O2 + Lauroyl-CoA → H2O2 + (2E)-Dodecenoyl-CoA in the cytosol. acyl-CoA oxidase (dodecanoyl-CoA), peroxisomal (EC 1.3.3.6), encoded by NZ_CP004387_1_1620354_1621511.
- ATP [cytosol] + CoA [cytosol] + H+ [extracellular space] + Myristic acid [extracellular space] → PPi [cytosol] + 2 H+ [cytosol] + AMP [cytosol] + Myristoyl-CoA [cytosol]. fatty-acid-CoA ligase (tetradecanoate transport via vectoral Co-A coupling) (EC 6.2.1.3), no gene assigned.
- ATP [cytosol] + CoA [cytosol] + H+ [extracellular space] + tetradecenoate [extracellular space] → PPi [cytosol] + H+ [cytosol] + AMP [cytosol] + Tetradecenoyl-CoA [cytosol]. fatty-acid-CoA ligase (tetradecenoate transport via vectoral Co-A coupling) (EC 6.2.1.3), no gene assigned.
- ATP [cytosol] + CoA [cytosol] + H+ [extracellular space] + Palmitate [extracellular space] → PPi [cytosol] + 2 H+ [cytosol] + AMP [cytosol] + Palmitoyl-CoA [cytosol]. fatty-acid-CoA ligase (hexadecanoate transport via vectoral Co-A coupling) (EC 6.2.1.3), no gene assigned.
- ATP [cytosol] + CoA [cytosol] + H+ [extracellular space] + hexadecenoate [extracellular space] → PPi [cytosol] + H+ [cytosol] + AMP [cytosol] + Hexadecenoyl-CoA [cytosol]. fatty-acid-CoA ligase (hexadecenoate transport via vectoral Co-A coupling) (EC 6.2.1.3), no gene assigned.
- ATP [cytosol] + CoA [cytosol] + H+ [extracellular space] + ocdca [extracellular space] → PPi [cytosol] + 2 H+ [cytosol] + AMP [cytosol] + strcoa [cytosol]. fatty-acid-CoA ligase (octadecanoate transport via vectoral Co-A coupling) (EC 6.2.1.3), no gene assigned.
- H+ + O2 + strcoa → H2O2 + (2E)-Octadecenoyl-CoA in the cytosol. acyl-CoA oxidase (octadecanoyl-CoA), peroxisomal (EC 1.3.3.6), encoded by NZ_CP004387_1_1620354_1621511.
- ATP [cytosol] + CoA [cytosol] + H+ [extracellular space] + octadecenoate [extracellular space] → PPi [cytosol] + H+ [cytosol] + AMP [cytosol] + Octadecenoyl-CoA [cytosol]. fatty-acid-CoA ligase (octadecenoate transport via vectoral Co-A coupling) (EC 6.2.1.3), no gene assigned.
- ATP [cytosol] + CoA [cytosol] + H+ [extracellular space] + Hexanoate [extracellular space] → PPi [cytosol] + 2 H+ [cytosol] + AMP [cytosol] + Hexanoyl-CoA [cytosol]. fatty-acid-CoA ligase (hexanoate transport via vectoral Co-A coupling) (EC 6.2.1.3), no gene assigned.
- ATP [cytosol] + CoA [cytosol] + H+ [extracellular space] + octanoate [extracellular space] → PPi [cytosol] + 2 H+ [cytosol] + AMP [cytosol] + Octanoyl-CoA [cytosol]. fatty-acid-CoA ligase (octanoate transport via vectoral Co-A coupling) (EC 6.2.1.3), no gene assigned.
- ATP + CoA + octanoate → PPi + H+ + AMP + Octanoyl-CoA in the cytosol. octanoyl-CoA ligase (EC 6.2.1.3), no gene assigned. MetaNetX MNXR99205.
- ATP + CoA + octadecynoate → PPi + AMP + Octadecynoyl-CoA in the cytosol. fatty-acid--CoA ligase (octadecynoate) (EC 6.2.1.3), no gene assigned.
- ATP + CoA + ocdca → PPi + H+ + AMP + strcoa in the cytosol. acyl-coenzyme A ligase (EC 6.2.1.3), no gene assigned. MetaNetX MNXR99164.
- ATP + CoA + ddca → PPi + H+ + AMP + Lauroyl-CoA in the cytosol. acyl-coenzyme A ligase (EC 6.2.1.3), no gene assigned. MetaNetX MNXR120051.
- ATP + CoA + Decanoate → PPi + H+ + AMP + Decanoyl-CoA in the cytosol. fatty-acid--CoA ligase (decanoate), peroxisomal (EC 6.2.1.3), no gene assigned. MetaNetX MNXR118203.
- ATP + CoA + Fatty acid (Iso-C16:1) ⇌ PPi + H+ + AMP + Iso-C16:1 CoA in the cytosol. fatty-acid--CoA ligase (Iso-C16:1) (EC 6.2.1.3), no gene assigned.
- ATP + CoA + Fatty acid (Anteiso-C17:1) ⇌ PPi + H+ + AMP + Anteiso-C17:1 CoA in the cytosol. fatty-acid--CoA ligase (anteiso-C17:1) (EC 6.2.1.3), no gene assigned.
- ATP + CoA + Fatty acid (Iso-C17:1) ⇌ PPi + H+ + AMP + Iso-C17:1 CoA in the cytosol. fatty-acid--CoA ligase (Iso-C17:1) (EC 6.2.1.3), no gene assigned.
- ATP + CoA + fa1 → PPi + AMP + Iso-C14:0 CoA in the cytosol. fatty-acid--CoA ligase (Iso-C14:0) (EC 6.2.1.3), no gene assigned.
- ATP + CoA + fa4 → PPi + AMP + Anteiso-C15:0 CoA in the cytosol. fatty-acid--CoA ligase (anteiso-C15:0) (EC 6.2.1.3), no gene assigned.
- ATP + CoA + fa3 → PPi + AMP + Iso-C15:0 CoA in the cytosol. fatty-acid--CoA ligase (Iso-C15:0) (EC 6.2.1.3), no gene assigned.
- ATP + CoA + fa6 → PPi + AMP + Iso-C16:0 CoA in the cytosol. fatty-acid--CoA ligase (Iso-C16:0) (EC 6.2.1.3), no gene assigned.
- ATP + CoA + fa11 → PPi + AMP + Iso-C17:0 CoA in the cytosol. fatty-acid--CoA ligase (Iso-C17:0) (EC 6.2.1.3), no gene assigned.
- ATP + CoA + Oleate → PPi + H+ + AMP + cis-octadec-9-enoyl-coa in the cytosol. acyl coa transferase (c18:1(c9)) (EC 6.2.1.3), no gene assigned. MetaNetX MNXR122919.